One subsystem of Gut microbiome atlas model msp_0469c, a genome-scale metabolic model of Bifidobacterium scardovii (metagenomic species pangenome msp_0469c): 4 reactions.
The model file names no subsystems; reactions are grouped by the subsystem or pathway that their identifiers have in BiGG, VMH, KEGG or MetaCyc, so a group may be only a fragment of its pathway.

reaction | equation | compartment | EC | gene rule | PMID
L-Tryptophan:oxygen 2-oxidoreductase(decarboxylating) | O2 + L-Tryptophan -> H2O + CO2 + Indole-3-acetamide | cytosol | 1.13.12.3 | - | -
Indole-3-acetaldehyde:NAD+ oxidoreductase | H2O + NAD + Indoleacetaldehyde -> NADH + 2 H+ + Indoleacetate | cytosol | 1.2.1.3 | - | -
3-Indoleacetonitrile aminohydrolase | 2 H2O + 3-Indoleacetonitrile <-> NH3 + Indoleacetate | cytosol | 3.5.5.1 | - | -
5-Hydroxyindoleacetaldehyde:NAD+ oxidoreductase | H2O + NAD + 5-Hydroxyindoleacetaldehyde -> NADH + 2 H+ + 5-Hydroxyindoleacetate | cytosol | 1.2.1.3 | - | -

Subsystem: Tryptophan metabolism